Glycolysis / Gluconeogenesis - Methanosarcina barkeri Fusaro
KEGG pathway mba00010
Organism: Methanosarcina barkeri Fusaro (Prokaryotes > Archaea > Methanobacteriota > Methanosarcina)
Derived from the reference map by orthology, which does not show that the pathway is active here.
Class: Metabolism > Carbohydrate metabolism

Glycolysis is the process of converting glucose into pyruvate and generating small amounts of ATP (energy) and NADH (reducing power). It is a central pathway that produces important precursor metabolites: six-carbon compounds of glucose-6P and fructose-6P and three-carbon compounds of glycerone-P, glyceraldehyde-3P, glycerate-3P, phosphoenolpyruvate, and pyruvate. Acetyl-CoA, another important precursor metabolite, is produced by oxidative decarboxylation of pyruvate. When the enzyme genes of this pathway are examined in completely sequenced genomes, the reaction steps of three-carbon compounds from glycerone-P to pyruvate form a conserved core module, which is found in almost all organisms and which sometimes contains operon structures in bacterial genomes. Gluconeogenesis is a synthesis pathway of glucose from noncarbohydrate precursors. It is essentially a reversal of glycolysis with minor variations of alternative paths.

Glycolysis (Embden-Meyerhof pathway), glucose => pyruvate (module M00001, complete in this genome)
Step 1: alpha-D-Glucose => alpha-D-Glucose 6-phosphate. alpha-D-Glucose + ADP <=> alpha-D-Glucose 6-phosphate + AMP (R09085, EC 2.7.1.147). Catalysed by ADP-dependent phosphofructokinase/glucokinase: Mbar_A2004, Mbar_A2005.
Step 2: alpha-D-Glucose 6-phosphate <=> D-Fructose 6-phosphate (R13199, EC 5.3.1.9). Catalysed by glucose-6-phosphate isomerase, archaeal: Mbar_A1750.
Step 3: D-Fructose 6-phosphate => D-Fructose 1,6-bisphosphate. ADP + D-Fructose 6-phosphate <=> AMP + D-Fructose 1,6-bisphosphate (R05805, EC 2.7.1.146). Catalysed by ADP-dependent phosphofructokinase/glucokinase: Mbar_A2004, Mbar_A2005.
Step 4: D-Fructose 1,6-bisphosphate <=> Glycerone phosphate + D-Glyceraldehyde 3-phosphate (R01068, EC 4.1.2.13). Catalysed by fructose-bisphosphate aldolase / 6-deoxy-5-ketofructose 1-phosphate synthase: Mbar_A0176, Mbar_A2224; fructose-bisphosphate aldolase / 2-amino-3,7-dideoxy-D-threo-hept-6-ulosonate synthase: Mbar_A0753, Mbar_A0920.
Step 5: Glycerone phosphate <=> D-Glyceraldehyde 3-phosphate. D-Glyceraldehyde 3-phosphate <=> Glycerone phosphate (R01015, EC 5.3.1.1). Catalysed by triosephosphate isomerase (TIM): Mbar_A0934.
Step 6: D-Glyceraldehyde 3-phosphate <=> 3-Phospho-D-glyceroyl phosphate. D-Glyceraldehyde 3-phosphate + Orthophosphate + NAD+ <=> 3-Phospho-D-glyceroyl phosphate + NADH + H+ (R01061, EC 1.2.1.59). Catalysed by glyceraldehyde-3-phosphate dehydrogenase (NAD(P)+) (phosphorylating): Mbar_A2189, Mbar_A3564. Alternatively: D-Glyceraldehyde 3-phosphate + Orthophosphate + NADP+ <=> 3-Phospho-D-glyceroyl phosphate + NADPH + H+ (R01063, EC 1.2.1.59). Catalysed by glyceraldehyde-3-phosphate dehydrogenase (NAD(P)+) (phosphorylating): Mbar_A2189, Mbar_A3564.
Step 7: 3-Phospho-D-glyceroyl phosphate <=> 3-Phospho-D-glycerate. ATP + 3-Phospho-D-glycerate <=> ADP + 3-Phospho-D-glyceroyl phosphate (R01512, EC 2.7.2.3). Catalysed by phosphoglycerate kinase: Mbar_A1808, Mbar_A3562.
Step 8: 3-Phospho-D-glycerate <=> 2-Phospho-D-glycerate. 2-Phospho-D-glycerate <=> 3-Phospho-D-glycerate (R01518, EC 5.4.2.11, 5.4.2.12). Catalysed by 2,3-bisphosphoglycerate-dependent phosphoglycerate mutase: Mbar_A2961; 2,3-bisphosphoglycerate-independent phosphoglycerate mutase: Mbar_A1223, Mbar_A2222; 2,3-bisphosphoglycerate-independent phosphoglycerate mutase: Mbar_A0860.
Step 9: 2-Phospho-D-glycerate <=> Phosphoenolpyruvate. 2-Phospho-D-glycerate <=> Phosphoenolpyruvate + H2O (R00658, EC 4.2.1.11). Catalysed by enolase 1/2/3: Mbar_A2850.
Step 10: Phosphoenolpyruvate => Pyruvate. ATP + Pyruvate <=> ADP + Phosphoenolpyruvate (R00200, EC 2.7.1.40). Catalysed by pyruvate kinase: Mbar_A0175.

Further reactions
D-Fructose 1,6-bisphosphate => D-Fructose 6-phosphate. D-Fructose 1,6-bisphosphate + H2O <=> D-Fructose 6-phosphate + Orthophosphate (R00762, EC 3.1.3.11). Catalysed by fructose-1,6-bisphosphatase II: Mbar_A1836.
Pyruvate <=> Acetyl-CoA. 2 Reduced ferredoxin + Acetyl-CoA + CO2 + 2 H+ <=> 2 Oxidized ferredoxin + Pyruvate + CoA (R01196, EC 1.2.7.1, 1.2.7.11). Catalysed by pyruvate ferredoxin oxidoreductase alpha subunit: Mbar_A1000; pyruvate ferredoxin oxidoreductase beta subunit: Mbar_A0999, Mbar_A3180; pyruvate ferredoxin oxidoreductase delta subunit: Mbar_A1001; pyruvate ferredoxin oxidoreductase gamma subunit: Mbar_A1002; 2-oxoglutarate/2-oxoacid ferredoxin oxidoreductase subunit alpha: Mbar_A2214; 2-oxoglutarate/2-oxoacid ferredoxin oxidoreductase subunit beta: Mbar_A2215.
beta-D-Glucose <=> beta-D-Glucose 6-phosphate. beta-D-Glucose + ADP <=> beta-D-Glucose 6-phosphate + AMP (R09086, EC 2.7.1.147). Catalysed by ADP-dependent phosphofructokinase/glucokinase: Mbar_A2004, Mbar_A2005.
alpha-D-Glucose 6-phosphate <=> beta-D-Glucose 6-phosphate (R02739, EC 5.3.1.9). Catalysed by glucose-6-phosphate isomerase, archaeal: Mbar_A1750.
alpha-D-Glucose 6-phosphate <=> beta-D-Fructose 6-phosphate (R02740, EC 5.3.1.9). Catalysed by glucose-6-phosphate isomerase, archaeal: Mbar_A1750.
Pyruvate <=> Phosphoenolpyruvate. ATP + Pyruvate + H2O <=> AMP + Phosphoenolpyruvate + Orthophosphate (R00199, EC 2.7.9.2). Catalysed by pyruvate, water dikinase: Mbar_A2223, Mbar_A3094.
Pyruvate <=> Phosphoenolpyruvate. ATP + Pyruvate + Orthophosphate <=> AMP + Phosphoenolpyruvate + Diphosphate (R00206, EC 2.7.9.1). Catalysed by pyruvate, orthophosphate dikinase: Mbar_A1396.
Acetate => Acetyl-CoA. ATP + Acetate + CoA <=> AMP + Diphosphate + Acetyl-CoA (R00235, EC 6.2.1.1). Catalysed by acetyl-CoA synthetase: Mbar_A2172.
Ethanol <=> Acetaldehyde. Ethanol + NADP+ <=> Acetaldehyde + NADPH + H+ (R00746, EC 1.1.1.2). Catalysed by alcohol dehydrogenase (NADP+): Mbar_A0771.
Ethanol <=> Acetaldehyde. Ethanol + NAD+ <=> Acetaldehyde + NADH + H+ (R00754, EC 1.1.1.1). Catalysed by alcohol dehydrogenase: Mbar_A0784.
D-Glucose 1-phosphate <=> alpha-D-Glucose 6-phosphate (R00959, EC 5.4.2.2). Catalysed by phosphomannomutase / phosphoglucomutase: Mbar_A0721, Mbar_A2225.

Compounds on the reference map, across all species
Pyruvate; Acetyl-CoA; D-Glucose; Acetate; Oxaloacetate; Thiamin diphosphate; Phosphoenolpyruvate; Acetaldehyde; D-Fructose 6-phosphate; D-Glucose 1-phosphate; Glycerone phosphate; D-Glyceraldehyde 3-phosphate; (S)-Lactate; 3-Phospho-D-glycerate; beta-D-Glucose; 3-Phospho-D-glyceroyl phosphate; alpha-D-Glucose; D-Fructose 1,6-bisphosphate; Ethanol; 2-Phospho-D-glycerate; alpha-D-Glucose 6-phosphate; 2,3-Bisphospho-D-glycerate; beta-D-Glucose 6-phosphate; Salicin; 2-(alpha-Hydroxyethyl)thiamine diphosphate; Arbutin; Arbutin 6-phosphate; Salicin 6-phosphate; Enzyme N6-(lipoyl)lysine; Enzyme N6-(dihydrolipoyl)lysine; [Dihydrolipoyllysine-residue acetyltransferase] S-acetyldihydrolipoyllysine

Modules complete in this genome
Glycolysis, core module involving three-carbon compounds (M00002)
Glycolysis (Embden-Meyerhof pathway), glucose => pyruvate (M00001)
Pyruvate oxidation, pyruvate => acetyl-CoA (M00307)

Related pathways
Citrate cycle (TCA cycle); Pentose phosphate pathway; Starch and sucrose metabolism; Pyruvate metabolism; Propanoate metabolism; Carbon fixation by Calvin cycle
